Biosynthesis of nucleotide sugars - Hwangdonia lutea
KEGG pathway hws01250
Organism: Hwangdonia lutea (Prokaryotes > Bacteria > Bacteroidota > Hwangdonia)
Projected from a reference pathway through KEGG orthologs, so not all of it need apply to this organism.
Only part of this genome's gene assignments is listed here.
Class: Pathway map

dTDP-L-Rha biosynthesis, Glc-1P => dTDP-L-Rha (module M00793, complete in this genome)
Step 1: D-Glucose 1-phosphate => dTDP-glucose. dTTP + D-Glucose 1-phosphate <=> Diphosphate + dTDP-glucose (R02328, EC 2.7.7.24). Catalysed by glucose-1-phosphate thymidylyltransferase: rfbA (RNZ46_07175).
Step 2: dTDP-glucose => dTDP-4-oxo-6-deoxy-D-glucose. Reaction R06513.
Step 3: dTDP-4-oxo-6-deoxy-D-glucose <=> dTDP-4-dehydro-beta-L-rhamnose (R06514, EC 5.1.3.13). Catalysed by dTDP-4-dehydrorhamnose 3,5-epimerase: rfbC (RNZ46_07180).
Step 4: dTDP-4-dehydro-beta-L-rhamnose => dTDP-L-rhamnose. dTDP-L-rhamnose + NADP+ <=> dTDP-4-dehydro-beta-L-rhamnose + NADPH + H+ (R02777, EC 1.1.1.133). Catalysed by dTDP-4-dehydrorhamnose reductase: rfbD (RNZ46_07185).

CMP-KDO biosynthesis, ribulose-5P => CMP-KDO (module M00063, complete in this genome)
Step 1: D-Ribulose 5-phosphate => D-Arabinose 5-phosphate. Reaction R01530.
Step 2: D-Arabinose 5-phosphate => 3-Deoxy-D-manno-octulosonate 8-phosphate. 3-Deoxy-D-manno-octulosonate 8-phosphate + Orthophosphate <=> Phosphoenolpyruvate + D-Arabinose 5-phosphate + H2O (R03254, EC 2.5.1.55). Catalysed by 2-dehydro-3-deoxyphosphooctonate aldolase (KDO 8-P synthase): kdsA (RNZ46_12965).
Step 3: 3-Deoxy-D-manno-octulosonate 8-phosphate => 3-Deoxy-D-manno-octulosonate. Reaction R03350.
Step 4: 3-Deoxy-D-manno-octulosonate => CMP-3-deoxy-D-manno-octulosonate. CTP + 3-Deoxy-D-manno-octulosonate <=> Diphosphate + CMP-3-deoxy-D-manno-octulosonate (R03351, EC 2.7.7.38). Catalysed by 3-deoxy-manno-octulosonate cytidylyltransferase (CMP-KDO synthetase): kdsB (RNZ46_13865).

CMP-KDN biosynthesis, Man-6P => CMP-KDN (module M00954, complete in this genome)
Step 1: D-Mannose 6-phosphate => 3-Deoxy-D-glycero-D-galacto-non-2-ulopyranosonate 9-phosphate. Phosphoenolpyruvate + D-Mannose 6-phosphate + H2O <=> 3-Deoxy-D-glycero-D-galacto-non-2-ulopyranosonate 9-phosphate + Orthophosphate (R11439, EC 2.5.1.132). Catalysed by sialic acid synthase: RNZ46_01605.
Step 2: 3-Deoxy-D-glycero-D-galacto-non-2-ulopyranosonate 9-phosphate => 3-Deoxy-D-glycero-D-galacto-non-2-ulopyranosonate. Reaction R11440.
Step 3: 3-Deoxy-D-glycero-D-galacto-non-2-ulopyranosonate => CMP-3-deoxy-D-glycero-D-galacto-non-2-ulopyranosonate. CTP + 3-Deoxy-D-glycero-D-galacto-non-2-ulopyranosonate <=> Diphosphate + CMP-3-deoxy-D-glycero-D-galacto-non-2-ulopyranosonate (R11441, EC 2.7.7.92). Catalysed by 3-deoxy-D-glycero-D-galacto-nononate cytidylyltransferase: RNZ46_07190.

UDP-Galf biosynthesis, UDP-Glc => UDP-Galf (module M01004, complete in this genome)
Step 1: UDP-glucose <=> UDP-alpha-D-galactose (R00291, EC 5.1.3.2). Catalysed by UDP-glucose 4-epimerase: galE (RNZ46_09095).
Step 2: UDP-alpha-D-galactose <=> UDP-alpha-D-galactofuranose (R00505, EC 5.4.99.9). Catalysed by UDP-galactopyranose mutase: glf (RNZ46_01320).

GDP-Man biosynthesis, Fru-6P => GDP-Man (module M01000, complete in this genome)
Step 1: D-Fructose 6-phosphate <=> D-Mannose 6-phosphate. D-Mannose 6-phosphate <=> D-Fructose 6-phosphate (R00772, EC 5.3.1.8). Catalysed by mannose-6-phosphate isomerase: manA (RNZ46_03510).
Step 2: D-Mannose 6-phosphate <=> D-Mannose 1-phosphate (R01818, EC 5.4.2.8). Catalysed by phosphomannomutase: glmM (RNZ46_15790).
Step 3: D-Mannose 1-phosphate => GDP-mannose. Reaction R00885.

UDP-MurNAc biosynthesis, Fru-6P => UDP-MurNAc (module M00995, partly present)
Step 1: D-Fructose 6-phosphate => D-Glucosamine 6-phosphate. L-Glutamine + D-Fructose 6-phosphate <=> L-Glutamate + D-Glucosamine 6-phosphate (R00768, EC 2.6.1.16). Catalysed by glutamine---fructose-6-phosphate transaminase (isomerizing): glmS (RNZ46_05460).
Step 2: D-Glucosamine 6-phosphate => alpha-D-Glucosamine 1-phosphate. Reaction R02060.
Step 3: alpha-D-Glucosamine 1-phosphate => N-Acetyl-alpha-D-glucosamine 1-phosphate. Reaction R05332.
Step 4: N-Acetyl-alpha-D-glucosamine 1-phosphate => UDP-N-acetyl-alpha-D-glucosamine. Reaction R00416.
Step 5: UDP-N-acetyl-alpha-D-glucosamine => UDP-N-acetyl-3-(1-carboxyvinyl)-D-glucosamine. Phosphoenolpyruvate + UDP-N-acetyl-alpha-D-glucosamine <=> UDP-N-acetyl-3-(1-carboxyvinyl)-D-glucosamine + Orthophosphate (R00660, EC 2.5.1.7). Catalysed by UDP-N-acetylglucosamine 1-carboxyvinyltransferase: murA (RNZ46_00410).
Step 6: UDP-N-acetyl-3-(1-carboxyvinyl)-D-glucosamine => UDP-N-acetylmuramate. UDP-N-acetylmuramate + NAD+ <=> UDP-N-acetyl-3-(1-carboxyvinyl)-D-glucosamine + NADH + H+ (R03191, EC 1.3.1.98). Catalysed by UDP-N-acetylmuramate dehydrogenase: murB (RNZ46_10385). Alternatively: UDP-N-acetylmuramate + NADP+ <=> UDP-N-acetyl-3-(1-carboxyvinyl)-D-glucosamine + NADPH + H+ (R03192, EC 1.3.1.98). Catalysed by UDP-N-acetylmuramate dehydrogenase: murB.

Further reactions
* N-Acetyl-D-mannosamine 6-phosphate => N-Acetylneuraminate 9-phosphate. N-Acetylneuraminate 9-phosphate + Orthophosphate <=> N-Acetyl-D-mannosamine 6-phosphate + Phosphoenolpyruvate + H2O (R04435, EC 2.5.1.56, 2.5.1.57). Catalysed by sialic acid synthase: RNZ46_01605.
* alpha-D-Glucose => alpha-D-Glucose 6-phosphate. ATP + alpha-D-Glucose <=> ADP + alpha-D-Glucose 6-phosphate (R01786, EC 2.7.1.2). Catalysed by glucokinase: RNZ46_14245.
* alpha-D-Galactose => alpha-D-Galactose 1-phosphate. ATP + alpha-D-Galactose <=> ADP + alpha-D-Galactose 1-phosphate (R01092, EC 2.7.1.6). Catalysed by galactokinase: galK (RNZ46_03635).
* UDP-N-acetyl-alpha-D-glucosamine <=> UDP-N-acetyl-D-mannosamine (R00420, EC 5.1.3.14). Catalysed by UDP-N-acetylglucosamine 2-epimerase (non-hydrolysing): wecB (RNZ46_01640).
* alpha-D-Glucose 6-phosphate <=> D-Fructose 6-phosphate (R13199, EC 5.3.1.9). Catalysed by glucose-6-phosphate isomerase: pgi (RNZ46_05585).
* UDP-L-arabinose <=> UDP-L-arabinofuranose (R09009, EC 5.4.99.9). Catalysed by UDP-galactopyranose mutase: glf.

Modules complete in this genome
* CMP-KDO biosynthesis, ribulose-5P => CMP-KDO (M00063)
* UDP-Gal biosynthesis, Gal => UDP-Gal (M00554)
* dTDP-L-Rha biosynthesis, Glc-1P => dTDP-L-Rha (M00793)
* CMP-KDN biosynthesis, Man-6P => CMP-KDN (M00954)
* UDP-Galf biosynthesis, UDP-Glc => UDP-Galf (M01004)
* GDP-Man biosynthesis, Fru-6P => GDP-Man (M01000)
